One subsystem of EMBL GEMs Clostridium leptum DSM 753, a genome-scale metabolic model of Clostridium leptum DSM 753: 8 reactions and 5 genes.
The model file names no subsystems; reactions are grouped by the subsystem or pathway that their identifiers have in BiGG, VMH, KEGG or MetaCyc, so a group may be only a fragment of its pathway.

- Cys-Gly + H2O => L-Cysteine + Glycine in the cytosol. Alanyl aminopeptidase (cys-gly) (EC 3.4.13.18), encoded by WP_003531768.1.
- O-Acetyl-L-serine + Reduced thioredoxin + Thiosulfate <=> Acetate + L-Cysteine + H+ + Sulfite + Oxidized thioredoxin in the cytosol. Cysteine synthase  Thiosulfate (EC 2.5.1.47, 2.5.1.49, 4.2.99.8), encoded by WP_003530389.1.
- L-Cysteine => L-Alanine + Sulfur in the cytosol. Cysteine desulfurase, encoded by WP_003531768.1.
- ATP + GTP + H2O + Sulfate => Adenosine 5'-phosphosulfate + GDP + Phosphate + Diphosphate in the cytosol. Sulfate adenyltransferase (EC 2.7.7.4), encoded by WP_003534250.1.
- Acetyl-CoA + L-Serine <=> O-Acetyl-L-serine + CoA in the cytosol. Serine O-acetyltransferase (EC 2.3.1.30), encoded by WP_003530642.1.
- O-Acetyl-L-serine + Hydrogen sulfide => Acetate + L-Cysteine + H+ in the cytosol. Cysteine synthase (EC 2.5.1.65), encoded by WP_003530389.1 or WP_044928398.1.
- O-Acetyl-L-serine + Hydrogen sulfide => Acetate + L-Cysteine in the cytosol. Cysteine synthase (EC 2.5.1.47, 2.5.1.65), encoded by WP_003530389.1.
- O-Acetyl-L-serine + Thiosulfate => Acetate + S-Sulfo-L-cysteine in the cytosol. O-acetyl-L-serine sulfhydrylase (EC 2.5.1.47), encoded by WP_003530389.1.

Genes: WP_003530389.1, WP_003531768.1, WP_044928398.1, WP_003534250.1, WP_003530642.1

Subsystem: Cysteine Metabolism